Cardiolipin Biosynthesis CL(10:0/15:0/15:0/i-24:0) (SMP0177827, PW179519)

Organism: Homo sapiens
Category: Metabolite Pathway / Metabolic

Description
Cardiolipin (CL) is an important component of the inner mitochondrial membrane where it constitutes about 20% of the total lipid composition. It is essential for the optimal function of numerous enzymes that are involved in mitochondrial energy metabolism (Wikipedia). Cardiolipin biosynthesis occurs mainly in the mitochondria, but there also exists an alternative synthesis route for CDP-diacylglycerol that takes place in the endoplasmic reticulum. This second route may supplement this pathway. All membrane-localized enzymes are coloured dark green in the image. First, dihydroxyacetone phosphate (or glycerone phosphate) from glycolysis is used by the cytosolic enzyme glycerol-3-phosphate dehydrogenase [NAD(+)] to synthesize sn-glycerol 3-phosphate. Second, the mitochondrial outer membrane enzyme glycerol-3-phosphate acyltransferase esterifies an acyl-group to the sn-1 position of sn-glycerol 3-phosphate to form 1-acyl-sn-glycerol 3-phosphate (lysophosphatidic acid or LPA). Third, the enzyme 1-acyl-sn-glycerol-3-phosphate acyltransferase converts LPA into phosphatidic acid (PA or 1,2-diacyl-sn-glycerol 3-phosphate) by esterifying an acyl-group to the sn-2 position of the glycerol backbone. PA is then transferred to the inner mitochondrial membrane to continue cardiolipin synthesis. Fourth, magnesium-dependent phosphatidate cytidylyltransferase catalyzes the conversion of PA into CDP-diacylglycerol. Fifth, CDP-diacylglycerol--glycerol-3-phosphate 3-phosphatidyltransferase synthesizes phosphatidylglycerophosphate (PGP). Sixth, phosphatidylglycerophosphatase and protein-tyrosine phosphatase dephosphorylates PGP to form phosphatidylglycerol (PG). Last, cardiolipin synthase catalyzes the synthesis of cardiolipin by transferring a phosphatidyl group from a second CDP-diacylglycerol to PG. It requires a divalent metal cation cofactor.

Reactions among these elements
1. Dihydroxyacetone phosphate + NADH => Glycerol 3-phosphate + NAD; catalysed by Glycerol-3-phosphate dehydrogenase [NAD(+)], cytoplasmic (GPD1)
2. Decanoyl-CoA + Glycerol 3-phosphate => Coenzyme A + LysoPA(10:0/0:0); catalysed by Glycerol-3-phosphate acyltransferase (GPAM), glycerol-3-phosphate acyltransferase
3. LysoPA(10:0/0:0) + Pentadecanoyl-CoA => Coenzyme A + PA(10:0/15:0); catalysed by 1-Acyl-sn-glycerol-3-phosphate acyltransferase epsilon

Proteins
Glycerol-3-phosphate dehydrogenase [NAD(+)], cytoplasmic (GPD1, P21695); 1-Acyl-sn-glycerol-3-phosphate acyltransferase epsilon (AGPAT5, Q9NUQ2); Phosphatidate cytidylyltransferase 2 (CDS2, O95674); CDP-diacylglycerol--glycerol-3-phosphate 3-phosphatidyltransferase, mitochondrial (PGS1, Q32NB8); Phosphatidylglycerophosphatase and protein-tyrosine phosphatase 1 (PTPMT1, Q8WUK0); Cardiolipin synthase (CRLS1, Q9UJA2); Glycerol-3-phosphate acyltransferase

Genes in the diagram
GPAM

Metabolites
CDP-DG(10:0/15:0); Coenzyme A; Cytidine monophosphate; Cytidine triphosphate; Decanoyl-CoA; Dihydroxyacetone phosphate; Glycerol 3-phosphate; Hydrogen Ion; LysoPA(10:0/0:0); NAD; NADH; PA(10:0/15:0); Pentadecanoyl-CoA; PG(16:0/16:0); PGP(10:0/15:0); Phosphate; Pyrophosphate; Water

References
PMID 16678169, PMID 21173190, PMID 22409430, PMID 18238778, PMID 24549054, PMID 7772607, PMID 14702039, PMID 17974005